A KEGG organism pathway
Organism: Candidatus Arthromitus sp. SFB-mouse-NL (Prokaryotes > Bacteria > Clostridia > Neoarthromitus)
The steps and any description are KEGG's general ones. This genome's genes are matched to them by orthology.

## Genes
* SFBmNL_01298: DNA polymerase III epsilon subunit [K02342; EC 2.7.7.7]
* dnaE (SFBmNL_00098): DNA polymerase III alpha subunit [K02337; EC 2.7.7.7]
* polC (SFBmNL_00774): DNA polymerase III alpha subunit [K03763; EC 2.7.7.7]
* dnaX (SFBmNL_00040): DNA polymerase III subunits gamma and tau [K02343; EC 2.7.7.7]
* holB (SFBmNL_01495): DNA polymerase III delta prime subunit [K02341; EC 2.7.7.7]
* holA (SFBmNL_01022): DNA polymerase III delta subunit [K02340; EC 2.7.7.7]
* dnaN (SFBmNL_00002): DNA polymerase III beta subunit [K02338; EC 2.7.7.7]
* SFBmNL_01626: Replicative DNA helicase [K02314; EC 5.6.2.3]
* dnaG (SFBmNL_00574): DNA primase [K02316; EC 2.7.7.101]
* SFBmNL_00073: Single-stranded DNA-binding protein [K03111]
* ssb2 (SFBmNL_01639): Single-stranded DNA-binding protein [K03111]
* rnhB (SFBmNL_00714): Ribonuclease [K03470; EC 3.1.26.4]
* ligA (SFBmNL_01150): DNA ligase [K01972; EC 6.5.1.2]

This pathway is DNA replication - Candidatus Arthromitus sp. SFB-mouse-NL.
KEGG pathway aso03030
Class: Genetic Information Processing > Replication and repair

A complex network of interacting proteins and enzymes is required for DNA replication. Generally, DNA replication follows a multistep enzymatic pathway. At the DNA replication fork, a DNA helicase (DnaB or MCM complex) precedes the DNA synthetic machinery and unwinds the duplex parental DNA in cooperation with the SSB or RPA. On the leading strand, replication occurs continuously in a 5 to 3 direction, whereas on the lagging strand, DNA replication occurs discontinuously by synthesis and joining of short Okazaki fragments. In prokaryotes, the leading strand replication apparatus consists of a DNA polymerase (pol III core), a sliding clamp (beta), and a clamp loader (gamma delta complex). The DNA primase (DnaG) is needed to form RNA primers. Normally, during replication of the lagging-strand DNA template, an RNA primer is removed either by an RNase H or by the 5 to 3 exonuclease activity of DNA pol I, and the DNA ligase joins the Okazaki fragments. In eukaryotes, three DNA polymerases (alpha, delta, and epsilon) have been identified. DNA primase forms a permanent complex with DNA polymerase alpha. PCNA and RFC function as a clamp and a clamp loader. FEN 1 and RNase H1 remove the RNA from the Okazaki fragments and DNA ligase I joins the DNA.
